One subsystem of Parabacteroides_distasonis (ChildrenGutMicrobialGEMs), a genome-scale metabolic model of Parabacteroides distasonis: 14 reactions.

- H2O + L-histidinol-phosphate → H+ + Phosphate + L-Histidinol in the cytosol. L-Histidinol-phosphate phosphohydrolase (EC 3.1.3.15), no gene assigned.
- L-Histidinol + NAD ⇌ H+ + NADH + L-Histidinal in the cytosol. L-Histidinol:NAD+ oxidoreductase (EC 1.1.1.23), no gene assigned.
- H2O + NAD + L-Histidinal → 2 H+ + NADH + L-Histidine in the cytosol. L-Histidinal:NAD+ oxidoreductase (EC 1.1.1.23), no gene assigned.
- L-Histidine → NH3 + Urocanate in the cytosol. L-Histidine ammonia-lyase (EC 4.3.1.3), no gene assigned.
- 4-Imidazolone-5-propanoate ⇌ H2O + Urocanate in the cytosol. 4,5-Dihydro-4-oxo-5-imidazolepropanoate hydro-lyase (EC 4.2.1.49), no gene assigned.
- H2O + 4-Imidazolone-5-propanoate → N-Formimino-L-glutamate in the cytosol. 4-imidazolone-5-propanoate amidohydrolase (EC 3.5.2.7), no gene assigned.
- L-Glutamate + 5-Formiminotetrahydrofolate ⇌ Tetrahydrofolate + N-Formimino-L-glutamate in the cytosol. 5-Formiminotetrahydrofolate:L-glutamate N-formiminotransferase (EC 2.1.2.5), no gene assigned.
- L-histidinol-phosphate + 2-Oxoglutarate ⇌ L-Glutamate + imidazole acetol-phosphate in the cytosol. 5-Amino-2-oxopentanoate:2-oxoglutarate aminotransferase (EC 2.6.1.9), no gene assigned.
- ATP + PRPP → PPi + Phosphoribosyl-ATP in the cytosol. 1-(5-Phospho-D-ribosyl)-ATP:pyrophosphate phosphoribosyl-transferase (EC 2.4.2.17), no gene assigned.
- H2O + Phosphoribosyl-ATP → PPi + Phosphoribosyl-AMP in the cytosol. Phosphoribosyl-ATP pyrophosphohydrolase (EC 3.6.1.31), no gene assigned.
- H2O + Phosphoribosyl-AMP ⇌ phosphoribosylformiminoaicar-phosphate in the cytosol. 1-(5-phospho-D-ribosyl)-AMP 1,6-hydrolase (EC 3.5.4.19), no gene assigned.
- phosphoribosylformiminoaicar-phosphate ⇌ phosphoribulosylformimino-AICAR-phosphate in the cytosol. N-(5'-Phospho-D-ribosylformimino)-5-amino-1- (EC 5.3.1.16), no gene assigned.
- L-Glutamine + phosphoribulosylformimino-AICAR-phosphate → H+ + L-Glutamate + AICAR + D-erythro-imidazol-glycerol-phosphate in the cytosol. Imidazole-glycerol-3-phosphate synthase (EC 2.4.2.-), no gene assigned.
- D-erythro-imidazol-glycerol-phosphate → H2O + imidazole acetol-phosphate in the cytosol. D-erythro-1-(Imidazol-4-yl)glycerol 3-phosphate hydro-lyase (EC 4.2.1.19), no gene assigned.

Subsystem: Histidine metabolism